One subsystem of iECIAI39_1322 (pascalaldo/bigg_models_data), a genome-scale metabolic model of an organism or community that the file does not name: 227 reactions and 25 genes (part 2 of 2).
The model file names no subsystems; reactions are grouped by the subsystem or pathway that their identifiers have in BiGG, VMH, KEGG or MetaCyc, so a group may be only a fragment of its pathway.

reaction | equation | compartment | EC | gene rule | PMID
acylphosphatase (C16:1) | H2O + Hexadecanoyl-phosphate (n-C16:1) => 2 H+ + Hexadecenoate (n-C16:1) + Phosphate | cytosol | - | ECIAI39_2177 | -
2-acyl-glycerophospho-ethanolamine acyltransferase (n-C16:1) | 2-Acyl-sn-glycero-3-phosphoethanolamine (n-C16:1) + ATP + Hexadecenoate (n-C16:1) => AMP + phosphatidylethanolamine (dihexadec-9enoyl, n-C16:1) + Diphosphate | cytosol | - | ECIAI39_3256 | -
2-acyl-glycerophospho-glycerol acyltransferase (n-C16:1) | 2-Acyl-sn-glycero-3-phosphoglycerol (n-C16:1) + ATP + Hexadecenoate (n-C16:1) => AMP + Phosphatidylglycerol (dihexadec-9-enoyl, n-C16:1) + Diphosphate | cytosol | - | ECIAI39_3256 | -
acyl-(acyl carrier protein):phosphate acyltransferase (C18:0) | H+ + Octadecanoyl-ACP (n-C18:0ACP) + Phosphate => acyl carrier protein + Octadecanoyl-phosphate (n-C18:0) | cytosol | - | ECIAI39_2067 and ECIAI39_2071 | -
acylphosphatase (C18:0) | H2O + Octadecanoyl-phosphate (n-C18:0) => 2 H+ + octadecanoate (n-C18:0) + Phosphate | cytosol | - | ECIAI39_2177 | -
2-acyl-glycerophospho-ethanolamine acyltransferase (n-C18:0) | 2-Acyl-sn-glycero-3-phosphoethanolamine (n-C18:0) + ATP + octadecanoate (n-C18:0) => AMP + phosphatidylethanolamine (dioctadecanoyl, n-C18:0) + Diphosphate | cytosol | 2.3.1.40 | ECIAI39_3256 | -
2-acyl-glycerophospho-glycerol acyltransferase (n-C18:0) | 2-Acyl-sn-glycero-3-phosphoglycerol (n-C18:0) + ATP + octadecanoate (n-C18:0) => AMP + Phosphatidylglycerol (dioctadecanoyl, n-C18:0) + Diphosphate | cytosol | - | ECIAI39_3256 | -
acyl-(acyl carrier protein):phosphate acyltransferase (C18:1) | H+ + cis-octadec-11-enoyl-[acyl-carrier protein] (n-C18:1) + Phosphate => acyl carrier protein + Octadecanoyl-phosphate (n-C18:1) | cytosol | - | ECIAI39_2067 and ECIAI39_2071 | -
acylphosphatase (C18:1) | H2O + Octadecanoyl-phosphate (n-C18:1) => 2 H+ + octadecenoate (n-C18:1) + Phosphate | cytosol | - | ECIAI39_2177 | -
2-acyl-glycerophospho-ethanolamine acyltransferase (n-C18:1) | 2-Acyl-sn-glycero-3-phosphoethanolamine (n-C18:1) + ATP + octadecenoate (n-C18:1) => AMP + phosphatidylethanolamine (dioctadec-11-enoyl, n-C18:1) + Diphosphate | cytosol | - | ECIAI39_3256 | -
2-acyl-glycerophospho-glycerol acyltransferase (n-C18:1) | 2-Acyl-sn-glycero-3-phosphoglycerol (n-C18:1) + ATP + octadecenoate (n-C18:1) => AMP + Phosphatidylglycerol (dioctadec-11-enoyl, n-C18:1) + Diphosphate | cytosol | - | ECIAI39_3256 | -
apolipoprotein N-acyltransferase (phosphatidylethanolamine, periplasm) | applipoprotein + phosphatidylethanolamine (dihexadecanoyl, n-C16:0) => 2-Acyl-sn-glycero-3-phosphoethanolamine (n-C16:0) + lipoprotein | periplasm | - | ECIAI39_0624 and ECIAI39_1381 | -
aldose reductase (acetol) | Acetol + H+ + Nicotinamide adenine dinucleotide - reduced => (R)-Propane-1,2-diol + Nicotinamide adenine dinucleotide | cytosol | - | ECIAI39_3043 | -
Glycerophosphodiester phosphodiesterase (Glycerophosphocholine) | sn-Glycero-3-phosphocholine + H2O => Choline + Glycerol 3-phosphate + H+ | cytosol | 3.1.4.2, 3.1.4.46 | ECIAI39_3929 | -
Glycerophosphodiester phosphodiesterase (Glycerophosphocholine) | sn-Glycero-3-phosphocholine + H2O => Choline + Glycerol 3-phosphate + H+ | periplasm | 3.1.4.2, 3.1.4.46 | ECIAI39_2382 | -
Glycerophosphodiester phosphodiesterase (Glycerophosphoethanolamine) | sn-Glycero-3-phosphoethanolamine + H2O => Ethanolamine + Glycerol 3-phosphate + H+ | periplasm | 3.1.4.2, 3.1.4.46 | ECIAI39_2382 | -
Glycerophosphodiester phosphodiesterase (Glycerophosphoserine) | Glycerophosphoserine + H2O => Glycerol 3-phosphate + H+ + L-Serine | cytosol | 3.1.4.46 | ECIAI39_3929 | -
Glycerophosphodiester phosphodiesterase (Glycerophosphoserine) | Glycerophosphoserine + H2O => Glycerol 3-phosphate + H+ + L-Serine | periplasm | 3.1.4.46 | ECIAI39_2382 | -
Glycerophosphodiester phosphodiesterase (Glycerophosphoglycerol) | Glycerophosphoglycerol + H2O => Glycerol 3-phosphate + Glycerol + H+ | periplasm | 3.1.4.46 | ECIAI39_2382 | -
cardiolipin synthase (periplasmic, n-C12:0) | 2 Phosphatidylglycerol (didodecanoyl, n-C12:0) <=> cardiolipin (tetradodecanoyl, n-C12:0) + Glycerol | periplasm | - | ECIAI39_0765 or ECIAI39_1584 | -
cardiolipin hydrolase (periplasm, n-C12:0) | cardiolipin (tetradodecanoyl, n-C12:0) + H2O => H+ + 1,2-didodecanoyl-sn-glycerol 3-phosphate + Phosphatidylglycerol (didodecanoyl, n-C12:0) | periplasm | - | - | -
Phosphatidate phosphatase (periplasmic, n-C12:0) | H2O + 1,2-didodecanoyl-sn-glycerol 3-phosphate => 1,2-Diacyl-sn-glycerol (didodecanoyl, n-C12:0) + Phosphate | periplasm | - | ECIAI39_1619 | -
Phospholipase A1 (phosphatidate, n-C12:0) (periplasm) | H2O + 1,2-didodecanoyl-sn-glycerol 3-phosphate => 2-dodecanoyl-sn-glycerol 3-phosphate + Dodecanoate (n-C12:0) | periplasm | 3.1.1.32 | ECIAI39_3188 | -
Phospholipase A2 (phosphatidate, n-C12:0) (periplasm) | H2O + 1,2-didodecanoyl-sn-glycerol 3-phosphate => 1-dodecanoyl-sn-glycerol 3-phosphate + Dodecanoate (n-C12:0) + H+ | periplasm | 3.1.1.4 | ECIAI39_3188 | -
Phospholipase A1 (phosphatidylglycerol, n-C12:0) (periplasm) | H2O + Phosphatidylglycerol (didodecanoyl, n-C12:0) => 2-Acyl-sn-glycero-3-phosphoglycerol (n-C12:0) + Dodecanoate (n-C12:0) + H+ | periplasm | - | ECIAI39_3188 | -
Phospholipase A2 (phosphatidylglycerol, n-C12:0) (periplasm) | H2O + Phosphatidylglycerol (didodecanoyl, n-C12:0) => 1-Acyl-sn-glycero-3-phosphoglycerol (n-C12:0) + Dodecanoate (n-C12:0) + H+ | periplasm | - | ECIAI39_3188 | -
cardiolipin synthase (periplasmic, n-C14:0) | 2 Phosphatidylglycerol (ditetradecanoyl, n-C14:0) <=> cardiolipin (tetratetradecanoyl, n-C14:0) + Glycerol | periplasm | - | ECIAI39_1584 or ECIAI39_0765 | -
cardiolipin hydrolase (periplasm, n-C14:0) | cardiolipin (tetratetradecanoyl, n-C14:0) + H2O => H+ + 1,2-ditetradecanoyl-sn-glycerol 3-phosphate + Phosphatidylglycerol (ditetradecanoyl, n-C14:0) | periplasm | - | - | -
Phosphatidate phosphatase (periplasmic, n-C14:0) | H2O + 1,2-ditetradecanoyl-sn-glycerol 3-phosphate => 1,2-Diacyl-sn-glycerol (ditetradecanoyl, n-C14:0) + Phosphate | periplasm | - | ECIAI39_1619 | -
Phospholipase A1 (phosphatidate, n-C14:0) (periplasm) | H2O + 1,2-ditetradecanoyl-sn-glycerol 3-phosphate => 2-tetradecanoyl-sn-glycerol 3-phosphate + tetradecanoate (n-C14:0) | periplasm | 3.1.1.32 | ECIAI39_3188 | -
Phospholipase A2 (phosphatidate, n-C14:0) (periplasm) | H2O + 1,2-ditetradecanoyl-sn-glycerol 3-phosphate => 1-tetradecanoyl-sn-glycerol 3-phosphate + H+ + tetradecanoate (n-C14:0) | periplasm | 3.1.1.4 | ECIAI39_3188 | -
Phospholipase A1 (phosphatidylglycerol, n-C14:0) (periplasm) | H2O + Phosphatidylglycerol (ditetradecanoyl, n-C14:0) => 2-Acyl-sn-glycero-3-phosphoglycerol (n-C14:0) + H+ + tetradecanoate (n-C14:0) | periplasm | - | ECIAI39_3188 | -
Phospholipase A2 (phosphatidylglycerol, n-C14:0) (periplasm) | H2O + Phosphatidylglycerol (ditetradecanoyl, n-C14:0) => 1-Acyl-sn-glycero-3-phosphoglycerol (n-C14:0) + H+ + tetradecanoate (n-C14:0) | periplasm | - | ECIAI39_3188 | -
cardiolipin synthase (periplasmic, n-C14:1) | 2 Phosphatidylglycerol (ditetradec-7-enoyl, n-C14:1) <=> cardiolipin (tetratetradec-7-enoyl, n-C14:1) + Glycerol | periplasm | - | ECIAI39_0765 or ECIAI39_1584 | -
cardiolipin hydrolase (periplasm, n-C14:1) | cardiolipin (tetratetradec-7-enoyl, n-C14:1) + H2O => H+ + 1,2-ditetradec-7-enoyl-sn-glycerol 3-phosphate + Phosphatidylglycerol (ditetradec-7-enoyl, n-C14:1) | periplasm | - | - | -
Phosphatidate phosphatase (periplasmic, n-C14:1) | H2O + 1,2-ditetradec-7-enoyl-sn-glycerol 3-phosphate => 1,2-Diacyl-sn-glycerol (ditetradec-7-enoyl, n-C14:1) + Phosphate | periplasm | - | ECIAI39_1619 | -
Phospholipase A1 (phosphatidate, n-C14:1) (periplasm) | H2O + 1,2-ditetradec-7-enoyl-sn-glycerol 3-phosphate => 2-tetradec-7-enoyl-sn-glycerol 3-phosphate + tetradecenoate (n-C14:1) | periplasm | 3.1.1.32 | ECIAI39_3188 | -
Phospholipase A2 (phosphatidate, n-C14:1) (periplasm) | H2O + 1,2-ditetradec-7-enoyl-sn-glycerol 3-phosphate => 1-tetradec-7-enoyl-sn-glycerol 3-phosphate + H+ + tetradecenoate (n-C14:1) | periplasm | 3.1.1.4 | ECIAI39_3188 | -
Phospholipase A1 (phosphatidylglycerol, n-C14:1) (periplasm) | H2O + Phosphatidylglycerol (ditetradec-7-enoyl, n-C14:1) => 2-Acyl-sn-glycero-3-phosphoglycerol (n-C14:1) + H+ + tetradecenoate (n-C14:1) | periplasm | - | ECIAI39_3188 | -
Phospholipase A2 (phosphatidylglycerol, n-C14:1) (periplasm) | H2O + Phosphatidylglycerol (ditetradec-7-enoyl, n-C14:1) => 1-Acyl-sn-glycero-3-phosphoglycerol (n-C14:1) + H+ + tetradecenoate (n-C14:1) | periplasm | - | ECIAI39_3188 | -
cardiolipin synthase (periplasmic, n-C16:0) | 2 Phosphatidylglycerol (dihexadecanoyl, n-C16:0) <=> cardiolipin (tetrahexadecanoyl, n-C16:0) + Glycerol | periplasm | - | ECIAI39_0765 or ECIAI39_1584 | -
cardiolipin hydrolase (periplasm, n-C16:0) | cardiolipin (tetrahexadecanoyl, n-C16:0) + H2O => H+ + 1,2-dihexadecanoyl-sn-glycerol 3-phosphate + Phosphatidylglycerol (dihexadecanoyl, n-C16:0) | periplasm | - | - | -
Phosphatidate phosphatase (periplasmic, n-C16:0) | H2O + 1,2-dihexadecanoyl-sn-glycerol 3-phosphate => 1,2-Diacyl-sn-glycerol (dihexadecanoyl, n-C16:0) + Phosphate | periplasm | 3.1.3.4 | ECIAI39_1619 | -
Phospholipase A1 (phosphatidate, n-C16:0) (periplasm) | H2O + 1,2-dihexadecanoyl-sn-glycerol 3-phosphate => 2-hexadecanoyl-sn-glycerol 3-phosphate + Hexadecanoate (n-C16:0) | periplasm | 3.1.1.32 | ECIAI39_3188 | -
Phospholipase A2 (phosphatidate, n-C16:0) (periplasm) | H2O + 1,2-dihexadecanoyl-sn-glycerol 3-phosphate => 1-hexadecanoyl-sn-glycerol 3-phosphate + H+ + Hexadecanoate (n-C16:0) | periplasm | 3.1.1.4 | ECIAI39_3188 | -
apolipoprotein N-acyltransferase (phosphatidylglycerol, periplasm) | applipoprotein + Phosphatidylglycerol (dihexadecanoyl, n-C16:0) => 2-Acyl-sn-glycero-3-phosphoglycerol (n-C16:0) + lipoprotein | periplasm | - | ECIAI39_0624 and ECIAI39_1381 | -
Phospholipase A1 (phosphatidylglycerol, n-C16:0) (periplasm) | H2O + Phosphatidylglycerol (dihexadecanoyl, n-C16:0) => 2-Acyl-sn-glycero-3-phosphoglycerol (n-C16:0) + H+ + Hexadecanoate (n-C16:0) | periplasm | - | ECIAI39_3188 | -
Phospholipase A2 (phosphatidylglycerol, n-C16:0) (periplasm) | H2O + Phosphatidylglycerol (dihexadecanoyl, n-C16:0) => 1-Acyl-sn-glycero-3-phosphoglycerol (n-C16:0) + H+ + Hexadecanoate (n-C16:0) | periplasm | - | ECIAI39_3188 | -
cardiolipin synthase (periplasmic, n-C16:1) | 2 Phosphatidylglycerol (dihexadec-9-enoyl, n-C16:1) <=> cardiolipin (tetrahexadec-9-enoyl, n-C16:1) + Glycerol | periplasm | - | ECIAI39_1584 or ECIAI39_0765 | -
cardiolipin hydrolase (periplasm, n-C16:1) | cardiolipin (tetrahexadec-9-enoyl, n-C16:1) + H2O => H+ + 1,2-dihexadec-9-enoyl-sn-glycerol 3-phosphate + Phosphatidylglycerol (dihexadec-9-enoyl, n-C16:1) | periplasm | - | - | -
Phosphatidate phosphatase (periplasmic, n-C16:1) | H2O + 1,2-dihexadec-9-enoyl-sn-glycerol 3-phosphate => 1,2-Diacyl-sn-glycerol (dihexadec-9-enoyl, n-C16:1) + Phosphate | periplasm | - | ECIAI39_1619 | -
Phospholipase A1 (phosphatidate, n-C16:1) (periplasm) | H2O + 1,2-dihexadec-9-enoyl-sn-glycerol 3-phosphate => 2-hexadec-9-enoyl-sn-glycerol 3-phosphate + Hexadecenoate (n-C16:1) | periplasm | - | ECIAI39_3188 | -
Phospholipase A2 (phosphatidate, n-C16:1) (periplasm) | H2O + 1,2-dihexadec-9-enoyl-sn-glycerol 3-phosphate => 1-hexadec-9-enoyl-sn-glycerol 3-phosphate + H+ + Hexadecenoate (n-C16:1) | periplasm | - | ECIAI39_3188 | -
Phospholipase A1 (phosphatidylglycerol, n-C16:1) (periplasm) | H2O + Phosphatidylglycerol (dihexadec-9-enoyl, n-C16:1) => 2-Acyl-sn-glycero-3-phosphoglycerol (n-C16:1) + H+ + Hexadecenoate (n-C16:1) | periplasm | - | ECIAI39_3188 | -
Phospholipase A2 (phosphatidylglycerol, n-C16:1) (periplasm) | H2O + Phosphatidylglycerol (dihexadec-9-enoyl, n-C16:1) => 1-Acyl-sn-glycero-3-phosphoglycerol (n-C16:1) + H+ + Hexadecenoate (n-C16:1) | periplasm | - | ECIAI39_3188 | -
cardiolipin synthase (periplasmic, n-C18:0) | 2 Phosphatidylglycerol (dioctadecanoyl, n-C18:0) <=> cardiolipin (tetraoctadecanoyl, n-C18:0) + Glycerol | periplasm | - | ECIAI39_0765 or ECIAI39_1584 | -
cardiolipin hydrolase (periplasm, n-C18:0) | cardiolipin (tetraoctadecanoyl, n-C18:0) + H2O => H+ + 1,2-dioctadecanoyl-sn-glycerol 3-phosphate + Phosphatidylglycerol (dioctadecanoyl, n-C18:0) | periplasm | - | - | -
Phosphatidate phosphatase (periplasmic, n-C18:0) | H2O + 1,2-dioctadecanoyl-sn-glycerol 3-phosphate => 1,2-Diacyl-sn-glycerol (dioctadecanoyl, n-C18:0) + Phosphate | periplasm | - | ECIAI39_1619 | -
Phospholipase A1 (phosphatidate, n-C18:0) (periplasm) | H2O + 1,2-dioctadecanoyl-sn-glycerol 3-phosphate => 2-octadecanoyl-sn-glycerol 3-phosphate + octadecanoate (n-C18:0) | periplasm | 3.1.1.32 | ECIAI39_3188 | -
Phospholipase A2 (phosphatidate, n-C18:0) (periplasm) | H2O + 1,2-dioctadecanoyl-sn-glycerol 3-phosphate => 1-octadecanoyl-sn-glycerol 3-phosphate + H+ + octadecanoate (n-C18:0) | periplasm | 3.1.1.4 | ECIAI39_3188 | -
Phospholipase A1 (phosphatidylglycerol, n-C18:0) (periplasm) | H2O + Phosphatidylglycerol (dioctadecanoyl, n-C18:0) => 2-Acyl-sn-glycero-3-phosphoglycerol (n-C18:0) + H+ + octadecanoate (n-C18:0) | periplasm | - | ECIAI39_3188 | -
Phospholipase A2 (phosphatidylglycerol, n-C18:0) (periplasm) | H2O + Phosphatidylglycerol (dioctadecanoyl, n-C18:0) => 1-Acyl-sn-glycero-3-phosphoglycerol (n-C18:0) + H+ + octadecanoate (n-C18:0) | periplasm | - | ECIAI39_3188 | -
cardiolipin synthase (periplasmic, n-C18:1) | 2 Phosphatidylglycerol (dioctadec-11-enoyl, n-C18:1) <=> cardiolipin (tetraoctadec-11-enoyl, n-C18:1) + Glycerol | periplasm | - | ECIAI39_0765 or ECIAI39_1584 | -
cardiolipin hydrolase (periplasm, n-C18:1) | cardiolipin (tetraoctadec-11-enoyl, n-C18:1) + H2O => H+ + 1,2-dioctadec-11-enoyl-sn-glycerol 3-phosphate + Phosphatidylglycerol (dioctadec-11-enoyl, n-C18:1) | periplasm | - | - | -
Phosphatidate phosphatase (periplasmic, n-C18:1) | H2O + 1,2-dioctadec-11-enoyl-sn-glycerol 3-phosphate => 1,2-Diacyl-sn-glycerol (dioctadec-11-enoyl, n-C18:1) + Phosphate | periplasm | - | ECIAI39_1619 | -
Phospholipase A1 (phosphatidate, n-C18:1) (periplasm) | H2O + 1,2-dioctadec-11-enoyl-sn-glycerol 3-phosphate => 2-octadec-11-enoyl-sn-glycerol 3-phosphate + octadecenoate (n-C18:1) | periplasm | - | ECIAI39_3188 | -
Phospholipase A2 (phosphatidate, n-C18:1) (periplasm) | H2O + 1,2-dioctadec-11-enoyl-sn-glycerol 3-phosphate => 1-octadec-11-enoyl-sn-glycerol 3-phosphate + H+ + octadecenoate (n-C18:1) | periplasm | - | ECIAI39_3188 | -
Phospholipase A1 (phosphatidylglycerol, n-C18:1) (periplasm) | H2O + Phosphatidylglycerol (dioctadec-11-enoyl, n-C18:1) => 2-Acyl-sn-glycero-3-phosphoglycerol (n-C18:1) + H+ + octadecenoate (n-C18:1) | periplasm | - | ECIAI39_3188 | -
Phospholipase A2 (phosphatidylglycerol, n-C18:1) (periplasm) | H2O + Phosphatidylglycerol (dioctadec-11-enoyl, n-C18:1) => 1-Acyl-sn-glycero-3-phosphoglycerol (n-C18:1) + H+ + octadecenoate (n-C18:1) | periplasm | - | ECIAI39_3188 | -
Glycerophosphodiester phosphodiesterase (Glycerophosphoinositol) | sn-Glycero-3-phospho-1-inositol + H2O => Glycerol 3-phosphate + H+ + myo-Inositol | cytosol | 3.1.4.44 | ECIAI39_3929 | -
Glycerophosphodiester phosphodiesterase (Glycerophosphoinositol) | sn-Glycero-3-phospho-1-inositol + H2O => Glycerol 3-phosphate + H+ + myo-Inositol | periplasm | 3.1.4.44 | ECIAI39_2382 | -
Lysophospholipase L2 (2-acylglycerophosphotidate, n-C12:0) | 2-dodecanoyl-sn-glycerol 3-phosphate + H2O => Dodecanoate (n-C12:0) + Glycerol 3-phosphate + 2 H+ | cytosol | 3.1.1.5 | ECIAI39_3184 | -
Lysophospholipase L2 (2-acylglycerophosphotidate, n-C14:0) | 2-tetradecanoyl-sn-glycerol 3-phosphate + H2O => Glycerol 3-phosphate + 2 H+ + tetradecanoate (n-C14:0) | cytosol | 3.1.1.5 | ECIAI39_3184 | -
Lysophospholipase L2 (2-acylglycerophosphotidate, n-C14:1) | 2-tetradec-7-enoyl-sn-glycerol 3-phosphate + H2O => Glycerol 3-phosphate + 2 H+ + tetradecenoate (n-C14:1) | cytosol | 3.1.1.5 | ECIAI39_3184 | -
Lysophospholipase L2 (2-acylglycerophosphotidate, n-C16:0) | 2-hexadecanoyl-sn-glycerol 3-phosphate + H2O => Glycerol 3-phosphate + 2 H+ + Hexadecanoate (n-C16:0) | cytosol | 3.1.1.5 | ECIAI39_3184 | -
Lysophospholipase L2 (2-acylglycerophosphotidate, n-C16:1) | 2-hexadec-9-enoyl-sn-glycerol 3-phosphate + H2O => Glycerol 3-phosphate + 2 H+ + Hexadecenoate (n-C16:1) | cytosol | - | ECIAI39_3184 | -
Lysophospholipase L2 (2-acylglycerophosphotidate, n-C18:0) | 2-octadecanoyl-sn-glycerol 3-phosphate + H2O => Glycerol 3-phosphate + 2 H+ + octadecanoate (n-C18:0) | cytosol | 3.1.1.5 | ECIAI39_3184 | -
Lysophospholipase L2 (2-acylglycerophosphotidate, n-C18:1) | 2-octadec-11-enoyl-sn-glycerol 3-phosphate + H2O => Glycerol 3-phosphate + 2 H+ + octadecenoate (n-C18:1) | cytosol | - | ECIAI39_3184 | -
Lysophospholipase L2 (2-acylglycerophosphoethanolamine, n-C12:0) | 2-Acyl-sn-glycero-3-phosphoethanolamine (n-C12:0) + H2O => Dodecanoate (n-C12:0) + sn-Glycero-3-phosphoethanolamine + H+ | cytosol | - | ECIAI39_3184 | -
Lysophospholipase L2 (2-acylglycerophosphoethanolamine, n-C14:0) | 2-Acyl-sn-glycero-3-phosphoethanolamine (n-C14:0) + H2O => sn-Glycero-3-phosphoethanolamine + H+ + tetradecanoate (n-C14:0) | cytosol | - | ECIAI39_3184 | -
Lysophospholipase L2 (2-acylglycerophosphoethanolamine, n-C14:1) | 2-Acyl-sn-glycero-3-phosphoethanolamine (n-C14:1) + H2O => sn-Glycero-3-phosphoethanolamine + H+ + tetradecenoate (n-C14:1) | cytosol | - | ECIAI39_3184 | -
Lysophospholipase L2 (2-acylglycerophosphoethanolamine, n-C16:0) | 2-Acyl-sn-glycero-3-phosphoethanolamine (n-C16:0) + H2O => sn-Glycero-3-phosphoethanolamine + H+ + Hexadecanoate (n-C16:0) | cytosol | 3.1.1.5 | ECIAI39_3184 | -
Lysophospholipase L2 (2-acylglycerophosphoethanolamine, n-C16:1) | 2-Acyl-sn-glycero-3-phosphoethanolamine (n-C16:1) + H2O => sn-Glycero-3-phosphoethanolamine + H+ + Hexadecenoate (n-C16:1) | cytosol | - | ECIAI39_3184 | -
Lysophospholipase L2 (2-acylglycerophosphoethanolamine, n-C18:0) | 2-Acyl-sn-glycero-3-phosphoethanolamine (n-C18:0) + H2O => sn-Glycero-3-phosphoethanolamine + H+ + octadecanoate (n-C18:0) | cytosol | 3.1.1.5 | ECIAI39_3184 | -
Lysophospholipase L2 (2-acylglycerophosphoethanolamine, n-C18:1) | 2-Acyl-sn-glycero-3-phosphoethanolamine (n-C18:1) + H2O => sn-Glycero-3-phosphoethanolamine + H+ + octadecenoate (n-C18:1) | cytosol | - | ECIAI39_3184 | -
Lysophospholipase L2 (2-acylglycerophosphoglycerol, n-C12:0) | 2-Acyl-sn-glycero-3-phosphoglycerol (n-C12:0) + H2O => Dodecanoate (n-C12:0) + Glycerophosphoglycerol + H+ | cytosol | - | ECIAI39_3184 | -
Lysophospholipase L2 (2-acylglycerophosphoglycerol, n-C14:0) | 2-Acyl-sn-glycero-3-phosphoglycerol (n-C14:0) + H2O => Glycerophosphoglycerol + H+ + tetradecanoate (n-C14:0) | cytosol | - | ECIAI39_3184 | -
Lysophospholipase L2 (2-acylglycerophosphoglycerol, n-C14:1) | 2-Acyl-sn-glycero-3-phosphoglycerol (n-C14:1) + H2O => Glycerophosphoglycerol + H+ + tetradecenoate (n-C14:1) | cytosol | - | ECIAI39_3184 | -
Lysophospholipase L2 (2-acylglycerophosphoglycerol, n-C16:0) | 2-Acyl-sn-glycero-3-phosphoglycerol (n-C16:0) + H2O => Glycerophosphoglycerol + H+ + Hexadecanoate (n-C16:0) | cytosol | - | ECIAI39_3184 | -
Lysophospholipase L2 (2-acylglycerophosphoglycerol, n-C16:1) | 2-Acyl-sn-glycero-3-phosphoglycerol (n-C16:1) + H2O => Glycerophosphoglycerol + H+ + Hexadecenoate (n-C16:1) | cytosol | - | ECIAI39_3184 | -
Lysophospholipase L2 (2-acylglycerophosphoglycerol, n-C18:0) | 2-Acyl-sn-glycero-3-phosphoglycerol (n-C18:0) + H2O => Glycerophosphoglycerol + H+ + octadecanoate (n-C18:0) | cytosol | - | ECIAI39_3184 | -
Lysophospholipase L2 (2-acylglycerophosphoglycerol, n-C18:1) | 2-Acyl-sn-glycero-3-phosphoglycerol (n-C18:1) + H2O => Glycerophosphoglycerol + H+ + octadecenoate (n-C18:1) | cytosol | - | ECIAI39_3184 | -
phosphatidylglycerol phosphate phosphatase (periplasm, n-C14:0) | H2O + Phosphatidylglycerophosphate (didodecanoyl, n-C12:0) => Phosphatidylglycerol (didodecanoyl, n-C12:0) + Phosphate | periplasm | 3.1.3.27 | ECIAI39_0258 or ECIAI39_1619 | -
phosphatidylglycerol phosphate phosphatase (periplasm, n-C14:0) | H2O + Phosphatidylglycerophosphate (ditetradecanoyl, n-C14:0) => Phosphatidylglycerol (ditetradecanoyl, n-C14:0) + Phosphate | periplasm | - | ECIAI39_0258 or ECIAI39_1619 | -
phosphatidylglycerol phosphate phosphatase (periplasm, n-C14:1) | H2O + Phosphatidylglycerophosphate (ditetradec-7-enoyl, n-C14:1) => Phosphatidylglycerol (ditetradec-7-enoyl, n-C14:1) + Phosphate | periplasm | - | ECIAI39_0258 or ECIAI39_1619 | -
phosphatidylglycerol phosphate phosphatase (periplasm, n-C16:0) | H2O + Phosphatidylglycerophosphate (dihexadecanoyl, n-C16:0) => Phosphatidylglycerol (dihexadecanoyl, n-C16:0) + Phosphate | periplasm | 3.1.3.27 | ECIAI39_0258 or ECIAI39_1619 | -
phosphatidylglycerol phosphate phosphatase (periplasm, n-C16:1) | H2O + Phosphatidylglycerophosphate (dihexadec-9-enoyl, n-C16:1) => Phosphatidylglycerol (dihexadec-9-enoyl, n-C16:1) + Phosphate | periplasm | 3.1.3.27 | ECIAI39_0258 or ECIAI39_1619 | -
phosphatidylglycerol phosphate phosphatase (periplasm, n-C18:0) | H2O + Phosphatidylglycerophosphate (dioctadecanoyl, n-C18:0) => Phosphatidylglycerol (dioctadecanoyl, n-C18:0) + Phosphate | periplasm | 3.1.3.27 | ECIAI39_0258 or ECIAI39_1619 | -
phosphatidylglycerol phosphate phosphatase (periplasm, n-C18:1) | H2O + Phosphatidylglycerophosphate (dioctadec-11-enoyl, n-C18:1) => Phosphatidylglycerol (dioctadec-11-enoyl, n-C18:1) + Phosphate | periplasm | 3.1.3.27 | ECIAI39_0258 or ECIAI39_1619 | -
Phospholipase A1 (phosphatidylethanolamine, n-C12:0) (periplasm) | H2O + phosphatidylethanolamine (didodecanoyl, n-C12:0) => 2-Acyl-sn-glycero-3-phosphoethanolamine (n-C12:0) + Dodecanoate (n-C12:0) + H+ | periplasm | - | ECIAI39_3188 | -
Phospholipase A1 (phosphatidylethanolamine, n-C14:0) (periplasm) | H2O + phosphatidylethanolamine (ditetradecanoyl, n-C14:0) => 2-Acyl-sn-glycero-3-phosphoethanolamine (n-C14:0) + H+ + tetradecanoate (n-C14:0) | periplasm | - | ECIAI39_3188 | -
Phospholipase A1 (phosphatidylethanolamine, n-C14:1) (periplasm) | H2O + phosphatidylethanolamine (ditetradec-7-enoyl, n-C14:1) => 2-Acyl-sn-glycero-3-phosphoethanolamine (n-C14:1) + H+ + tetradecenoate (n-C14:1) | periplasm | - | ECIAI39_3188 | -
Phospholipase A1 (phosphatidylethanolamine, n-C16:0) (periplasm) | H2O + phosphatidylethanolamine (dihexadecanoyl, n-C16:0) => 2-Acyl-sn-glycero-3-phosphoethanolamine (n-C16:0) + H+ + Hexadecanoate (n-C16:0) | periplasm | 3.1.1.32 | ECIAI39_3188 | -
Phospholipase A1 (phosphatidylethanolamine, n-C16:1) (periplasm) | H2O + phosphatidylethanolamine (dihexadec-9enoyl, n-C16:1) => 2-Acyl-sn-glycero-3-phosphoethanolamine (n-C16:1) + H+ + Hexadecenoate (n-C16:1) | periplasm | - | ECIAI39_3188 | -
Phospholipase A1 (phosphatidylethanolamine, n-C18:0) (periplasm) | H2O + phosphatidylethanolamine (dioctadecanoyl, n-C18:0) => 2-Acyl-sn-glycero-3-phosphoethanolamine (n-C18:0) + H+ + octadecanoate (n-C18:0) | periplasm | 3.1.1.32 | ECIAI39_3188 | -
Phospholipase A1 (phosphatidylethanolamine, n-C18:1) (periplasm) | H2O + phosphatidylethanolamine (dioctadec-11-enoyl, n-C18:1) => 2-Acyl-sn-glycero-3-phosphoethanolamine (n-C18:1) + H+ + octadecenoate (n-C18:1) | periplasm | - | ECIAI39_3188 | -
Phospholipase A2 (phosphatidylethanolamine, n-C12:0) (periplasm) | H2O + phosphatidylethanolamine (didodecanoyl, n-C12:0) => 1-Acyl-sn-glycero-3-phosphoethanolamine (n-C12:0) + Dodecanoate (n-C12:0) + H+ | periplasm | - | ECIAI39_3188 | -
Phospholipase A2 (phosphatidylethanolamine, n-C14:0) (periplasm) | H2O + phosphatidylethanolamine (ditetradecanoyl, n-C14:0) => 1-Acyl-sn-glycero-3-phosphoethanolamine (n-C14:0) + H+ + tetradecanoate (n-C14:0) | periplasm | - | ECIAI39_3188 | -
Phospholipase A2 (phosphatidylethanolamine, n-C14:1) (periplasm) | H2O + phosphatidylethanolamine (ditetradec-7-enoyl, n-C14:1) => 1-Acyl-sn-glycero-3-phosphoethanolamine (n-C14:1) + H+ + tetradecenoate (n-C14:1) | periplasm | - | ECIAI39_3188 | -
Phospholipase A2 (phosphatidylethanolamine, n-C16:0) (periplasm) | H2O + phosphatidylethanolamine (dihexadecanoyl, n-C16:0) => 1-Acyl-sn-glycero-3-phosphoethanolamine (n-C16:0) + H+ + Hexadecanoate (n-C16:0) | periplasm | - | ECIAI39_3188 | -
Phospholipase A2 (phosphatidylethanolamine, n-C16:1) (periplasm) | H2O + phosphatidylethanolamine (dihexadec-9enoyl, n-C16:1) => 1-Acyl-sn-glycero-3-phosphoethanolamine (n-C16:1) + H+ + Hexadecenoate (n-C16:1) | periplasm | - | ECIAI39_3188 | -
Phospholipase A2 (phosphatidylethanolamine, n-C18:0) (periplasm) | H2O + phosphatidylethanolamine (dioctadecanoyl, n-C18:0) => 1-Acyl-sn-glycero-3-phosphoethanolamine (n-C18:0) + H+ + octadecanoate (n-C18:0) | periplasm | - | ECIAI39_3188 | -
Phospholipase A2 (phosphatidylethanolamine, n-C18:1) (periplasm) | H2O + phosphatidylethanolamine (dioctadec-11-enoyl, n-C18:1) => 1-Acyl-sn-glycero-3-phosphoethanolamine (n-C18:1) + H+ + octadecenoate (n-C18:1) | periplasm | - | ECIAI39_3188 | -

Subsystem: Glycerophospholipid metabolism